One subsystem of . (ModelSEED/MicrobiomeNotebooks), a genome-scale metabolic model of Butyricimonas virosa DSM 23226: 7 reactions and 6 genes.
The model file names no subsystems; reactions are grouped by the subsystem or pathway that their identifiers have in BiGG, VMH, KEGG or MetaCyc, so a group may be only a fragment of its pathway.

1. Biotin:CoA ligase (AMP-forming), EC 6.2.1.11, 6.3.4.10, 6.3.4.11
   ATP + BIOT => PPi + Biotinyl-5-AMP  (cytosol)
   Genes: DKBBKL_19885

2. Biotinyl-5'-AMP:apo-[carboxylase] ligase (AMP-forming), EC 6.3.4.10, 6.3.4.11, 6.3.4.15
   Biotinyl-5-AMP + Apo-[carboxylase] <=> AMP + H+ + Holo-[carboxylase]  (cytosol)
   Genes: DKBBKL_19885

3. 6-Carboxyhexanoyl-CoA:L-alanine C-carboxyhexanoyltransferase (decarboxylating), EC 2.3.1.47
   L-Alanine + H+ + Pimeloyl-CoA => CoA + CO2 + 8-Amino-7-oxononanoate  (cytosol)
   Genes: DKBBKL_11805 or DKBBKL_16200

4. S-Adenosyl-L-methionine:8-amino-7-oxononanoate aminotransferase, EC 2.6.1.62
   S-Adenosyl-L-methionine + 8-Amino-7-oxononanoate <=> 7-8-Diaminononanoate + S-Adenosyl-4-methylthio-2-oxobutanoate  (cytosol)
   Genes: DKBBKL_16195

5. 7,8-Diaminononanoate:carbon-dioxide cyclo-ligase, EC 6.3.3.3
   ATP + CO2 + 7-8-Diaminononanoate => ADP + Phosphate + 3 H+ + Dethiobiotin  (cytosol)
   Genes: DKBBKL_16215

6. pimelyl-[acyl-carrier protein] methyl ester hydrolase, EC 3.1.1.85
   H2O + O-[S-(6-methoxycarbonylhexanoyl)pantetheine-4'-phosphoryl]-L-serine(1-) residue <=> Methanol + 7-Hydroxy-7-oxoheptanoyl-[acyl-carrier protein]  (cytosol)
   Genes: DKBBKL_16205

7. RXN-11484, EC 2.3.1.47
   L-Alanine + H+ + 7-Hydroxy-7-oxoheptanoyl-[acyl-carrier protein] => CO2 + 8-Amino-7-oxononanoate + ACP  (cytosol)
   Genes: DKBBKL_11805 or DKBBKL_16200

Genes: DKBBKL_19885, DKBBKL_16195, DKBBKL_16215, DKBBKL_11805, DKBBKL_16200, DKBBKL_16205

Subsystem: Biotin metabolism